Model Exported from COBRA Toolbox (emilpaulitz/PCM): Inositol phosphate metabolism
Organism: an organism or community that the file does not name
5 reactions and 3 genes.

reaction | equation | compartment | EC | gene rule | PMID
R01015: D-glyceraldehyde-3-phosphate aldose-ketose-isomerase | Glyceraldehyde 3-phosphate ⇌ Dihydroxyacetone phosphate | chloroplast | 5.3.1.1 | LOC100191222 or LOC100193000 | -
R01185: 1D-myo-inositol 1-phosphate phosphohydrolase | H2O, water + Inositol 1-phosphate → Orthophosphate + 2 H+, proton + myo-Inositol | chloroplast | 3.1.3.25 | LOC100384405 | -
R07279: ATP:1D-myo-inositol 3-phosphotransferase; | Adenosine 5-triphosphate + H+, proton + myo-Inositol → Adenosine 5-diphosphate + 1D-myo-Inositol 3-phosphate | chloroplast | 2.7.1.64 | unknown gene | -
R01187: 1D-myo-inositol 3-phosphate phosphohydrolase | H2O, water + 1D-myo-Inositol 3-phosphate → Orthophosphate + 2 H+, proton + myo-Inositol | chloroplast | 3.1.3.25 | LOC100384405 | -
R01186: 1D-myo-inositol 4-phosphate phosphohydrolase | H2O, water + myo-Inositol 4-phosphate → Orthophosphate + 2 H+, proton + myo-Inositol | chloroplast | 3.1.3.25 | LOC100384405 | -

Genes: LOC100191222, LOC100193000, LOC100384405